Glycerophospholipid metabolism in Staphylococcus aureus subsp aureus T0131
Subsystem of AGORA2 Staphylococcus aureus subsp aureus T0131, a genome-scale metabolic model of Staphylococcus aureus subsp aureus T0131, version 2.01. It holds 161 reactions and 21 genes.

1. 14-methyl-hexa-decanoyl-ACP[acyl-carrier-protein] transferase, EC 2.3.1.180
   14-methyl-hexa-decanoyl-ACP + CoA <-> acyl carrier protein + fa12coa,Anteiso-C17:0 CoA Anteisoheptadecanoyl-CoA  (cytosol)
   Genes: SAT0131_RS06290

2. 2-methylbutanoyl-CoA[acyl-carrier-protein] transferase, EC 2.3.1.180
   2-methylbutanoyl-CoA(4-) + acyl carrier protein <-> 2-methylbutanoyl-ACP,2-methylbutyryl-ACP + CoA  (cytosol)
   Genes: SAT0131_RS06290

3. 12-methyl-tetra-decanoyl-ACP[acyl-carrier-protein] transferase, EC 2.3.1.180
   12-methyl-tetra-decanoyl-ACP + CoA <-> acyl carrier protein + fa4coa,Anteiso-C15:0 CoA Anteisopentadecanoyl-CoA  (cytosol)
   Genes: SAT0131_RS06290

4. 2-methylpropionyl-CoA[acyl-carrier-protein] transferase, EC 2.3.1.180
   acyl carrier protein + isobutyryl-CoA(4-) <-> 2-methylpropionyl-ACP,isobutyryl-ACP + CoA  (cytosol)
   Genes: SAT0131_RS06290

5. 14-methyl-pentadecanoyl-ACP[acyl-carrier-protein] transferase, EC 2.3.1.180
   14-methyl-pentadecanoyl-ACP + CoA <-> acyl carrier protein + fa6coa,Iso-C16:0 CoA Isohexadecanoyl-CoA  (cytosol)
   Genes: SAT0131_RS06290

6. 15-methyl-hexa-decanoyl-ACP[acyl-carrier-protein] transferase, EC 2.3.1.180
   15-methyl-hexa-decanoyl-ACP + CoA <-> acyl carrier protein + fa11coa, Iso-C17:0 CoA Isoheptadecanoyl-CoA  (cytosol)
   Genes: SAT0131_RS06290

7. 13-methyl-tetra-decanoyl-ACP[acyl-carrier-protein] transferase, EC 2.3.1.180
   13-methyl-tetra-decanoyl-ACP + CoA <-> acyl carrier protein + fa3coa,Iso-C15:0 CoA Isopentadecanoyl-CoA  (cytosol)
   Genes: SAT0131_RS06290

8. 12-methyl-tridecanoyl-ACP[acyl-carrier-protein] transferase, EC 2.3.1.180
   12-methyl-tridecanoyl-ACP + CoA <-> acyl carrier protein + fa1coa,Iso-C14:0 CoA Isotetradecanoyl-CoA  (cytosol)
   Genes: SAT0131_RS06290

9. 3-methylbutanoyl-CoA[acyl-carrier-protein] transferase, EC 2.3.1.180
   acyl carrier protein + Isovaleryl-CoA <-> 3-methylbutanoyl-ACP,isovaleryl-ACP + CoA  (cytosol)
   Genes: SAT0131_RS06290

10. hexadecanoyl-ACP[acyl-carrier-protein] transferase, EC 2.3.1.180
   CoA + Palmitoyl-ACP (n-C16:0ACP) <-> acyl carrier protein + Palmitoyl-CoA (n-C16:0CoA)  (cytosol)
   Genes: SAT0131_RS06290

11. stearyl-ACP[acyl-carrier-protein] transferase, EC 2.3.1.180
   CoA + Octadecanoyl-ACP (n-C18:0ACP) <-> acyl carrier protein + Stearoyl-CoA (n-C18:0CoA)  (cytosol)
   Genes: SAT0131_RS06290

12. tetradecanoyl-ACP[acyl-carrier-protein] transferase, EC 2.3.1.180
   CoA + Myristoyl-ACP (n-C14:0ACP) <-> acyl carrier protein + Tetradecanoyl-CoA (n-C14:0CoA)  (cytosol)
   Genes: SAT0131_RS06290

13. myristoyl-1-acylglycerol-3-phosphate O-acyltransferase, EC 2.3.1.51
   1-tetradecanoyl-sn-glycerol 3-phosphate + Tetradecanoyl-CoA (n-C14:0CoA) -> CoA + 1,2-ditetradecanoyl-sn-glycerol 3-phosphate  (cytosol)
   Genes: SAT0131_RS08990

14. CDP-diacylglycerol synthetase (n-C14:0), EC 2.7.7.41
   CTP + H+ + 1,2-ditetradecanoyl-sn-glycerol 3-phosphate -> CDP-1,2-ditetradecanoylglycerol + Diphosphate  (cytosol)
   Genes: SAT0131_RS06465

15. Phosphatidylglycerol synthase (n-C14:0), EC 2.7.8.5
   CDP-1,2-ditetradecanoylglycerol + Glycerol 3-phosphate -> CMP + H+ + Phosphatidylglycerophosphate (ditetradecanoyl, n-C14:0)  (cytosol)
   Genes: SAT0131_RS06575

16. stearoyl-1-acylglycerol-3-phosphate O-acyltransferase, EC 2.3.1.51
   1-octadecanoyl-sn-glycerol 3-phosphate + Stearoyl-CoA (n-C18:0CoA) -> CoA + 1,2-dioctadecanoyl-sn-glycerol 3-phosphate  (cytosol)
   Genes: SAT0131_RS08990

17. CDP-diacylglycerol synthetase (n-C18:0), EC 2.7.7.41
   CTP + H+ + 1,2-dioctadecanoyl-sn-glycerol 3-phosphate -> CDP-1,2-dioctadecanoylglycerol + Diphosphate  (cytosol)
   Genes: SAT0131_RS06465

18. Phosphatidylglycerol synthase (n-C18:0), EC 2.7.8.5
   CDP-1,2-dioctadecanoylglycerol + Glycerol 3-phosphate -> CMP + H+ + Phosphatidylglycerophosphate (dioctadecanoyl, n-C18:0)  (cytosol)
   Genes: SAT0131_RS06575

19. phosphatidylglycerol phosphate phosphatase (n-C18:0), EC 3.1.3.27
   H2O + Phosphatidylglycerophosphate (dioctadecanoyl, n-C18:0) -> Phosphatidylglycerol (dioctadecanoyl, n-C18:0) + phosphate  (cytosol)

20. stearoyl-cardiolipin synthase, EC 2.7.8.-
   2 Phosphatidylglycerol (dioctadecanoyl, n-C18:0) <-> cardiolipin (tetraoctadecanoyl, n-C18:0) + Glycerol  (cytosol)
   Genes: SAT0131_RS11180 or SAT0131_RS06815

21. myristoyl-cardiolipin synthase, EC 2.7.8.-
   2 Phosphatidylglycerol (ditetradecanoyl, n-C14:0) <-> cardiolipin (tetratetradecanoyl, n-C14:0) + Glycerol  (cytosol)
   Genes: SAT0131_RS11180 or SAT0131_RS06815

22. palmitoyl-cardiolipin synthase, EC 2.7.8.-
   2 Phosphatidylglycerol (dihexadecanoyl, n-C16:0) <-> cardiolipin (tetrahexadecanoyl, n-C16:0) + Glycerol  (cytosol)
   Genes: SAT0131_RS11180 or SAT0131_RS06815

23. anteisopentadecanoyl-cardiolipin synthase, EC 2.7.8.-
   2 Phosphatidylglycerol (12-methyl-tetradecanoyl, anteiso-C15) <-> cardiolipin (12-methyl-tetradecanoyl, anteiso-C15) + Glycerol  (cytosol)
   Genes: SAT0131_RS11180 or SAT0131_RS06815

24. anteisoheptadecanoyl-cardiolipin synthase, EC 2.7.8.-
   2 Phosphatidylglycerol (14-methyl-hexadecanoyl, anteiso-C17) <-> cardiolipin (14-methyl-hexadecanoyl, anteiso-C17) + Glycerol  (cytosol)
   Genes: SAT0131_RS11180 or SAT0131_RS06815

25. isotetradecanoyl-cardiolipin synthase, EC 2.7.8.-
   2 Phosphatidylglycerol (12-methyltridecanoyl, iso-C14) <-> cardiolipin (12-methyl-tridecanoyl, iso-C14) + Glycerol  (cytosol)
   Genes: SAT0131_RS11180 or SAT0131_RS06815

26. isopentadecanoyl-cardiolipin synthase, EC 2.7.8.-
   2 Phosphatidylglycerol (13-methyltetradecanoyl, iso-C15) <-> cardiolipin (13-methyl-tetradecanoyl, iso-C15) + Glycerol  (cytosol)
   Genes: SAT0131_RS06815 or SAT0131_RS11180

27. isohexadecanoyl-cardiolipin synthase, EC 2.7.8.-
   2 Phosphatidylglycerol (14-methylpentadecanoyl, iso-C16) <-> cardiolipin (14-methyl-pentadecanoyl, iso-C16) + Glycerol  (cytosol)
   Genes: SAT0131_RS11180 or SAT0131_RS06815

28. isoheptadecanoyl-cardiolipin synthase, EC 2.7.8.-
   2 Phosphatidylglycerol (15-methyl-hexadecanoyl, iso-C17) <-> cardiolipin (15-methyl-hexadecanoyl, iso-C17) + Glycerol  (cytosol)
   Genes: SAT0131_RS11180 or SAT0131_RS06815

29. Glycerol Kinase, EC 2.7.1.30
   ATP + Glycerol -> ADP + Glycerol 3-phosphate + H+  (cytosol)
   Genes: SAT0131_RS06655

30. glycerol-3-phosphate acyltransferase (C12:0), EC 2.3.1.15
   Dodecanoyl-ACP (n-C12:0ACP) + Glycerol 3-phosphate -> 1-acyl-sn-glycerol 3-phosphate(2-) + acyl carrier protein  (cytosol)
   Genes: SAT0131_RS06285 and SAT0131_RS07000

31. 1-tetradecanoyl-sn-glycerol 3-phosphate O-acyltransferase (n-C12:0), EC 2.3.1.51
   1-acyl-sn-glycerol 3-phosphate(2-) + Dodecanoyl-ACP (n-C12:0ACP) -> acyl carrier protein + 1,2-didodecanoyl-sn-glycerol 3-phosphate  (cytosol)
   Genes: SAT0131_RS08990

32. CDP-diacylglycerol synthetase (n-C12:0), EC 2.7.7.41
   CTP + H+ + 1,2-didodecanoyl-sn-glycerol 3-phosphate -> CDP-1,2-didodecanoylglycerol + Diphosphate  (cytosol)
   Genes: SAT0131_RS06465

33. Phosphatidylglycerol synthase (n-C12:0), EC 2.7.8.5
   CDP-1,2-didodecanoylglycerol + Glycerol 3-phosphate -> CMP + H+ + Phosphatidylglycerophosphate (didodecanoyl, n-C12:0)  (cytosol)
   Genes: SAT0131_RS06575

34. Lysophospholipase L1 (2-acylglycerophosphotidate, n-C12:0), EC 3.1.1.5
   1-acyl-sn-glycerol 3-phosphate(2-) + H2O -> laurate + Glycerol 3-phosphate + H+  (cytosol)
   Genes: SAT0131_RS09210

35. glycerol-3-phosphate acyltransferase (C14:0), EC 2.3.1.15
   Glycerol 3-phosphate + Myristoyl-ACP (n-C14:0ACP) -> 1-tetradecanoyl-sn-glycerol 3-phosphate + acyl carrier protein  (cytosol)
   Genes: SAT0131_RS07000 and SAT0131_RS06285

36. 1-tetradecanoyl-sn-glycerol 3-phosphate O-acyltransferase (n-C14:0), EC 2.3.1.51
   1-tetradecanoyl-sn-glycerol 3-phosphate + Myristoyl-ACP (n-C14:0ACP) -> acyl carrier protein + 1,2-ditetradecanoyl-sn-glycerol 3-phosphate  (cytosol)
   Genes: SAT0131_RS08990

37. Lysophospholipase L1 (2-acylglycerophosphotidate, n-C14:0), EC 3.1.1.5
   1-tetradecanoyl-sn-glycerol 3-phosphate + H2O -> Glycerol 3-phosphate + H+ + tetradecanoate (n-C14:0)  (cytosol)
   Genes: SAT0131_RS09210

38. glycerol-3-phosphate acyltransferase (C14:1), EC 2.3.1.15
   Glycerol 3-phosphate + cis-tetradec-7-enoyl-[acyl-carrier protein] (n-C14:1) -> 1-tetradec-7-enoyl-sn-glycerol 3-phosphate + acyl carrier protein  (cytosol)
   Genes: SAT0131_RS06285 and SAT0131_RS07000

39. 1-tetradec-7-enoyl-sn-glycerol 3-phosphate O-acyltransferase (n-C14:1), EC 2.3.1.51
   1-tetradec-7-enoyl-sn-glycerol 3-phosphate + cis-tetradec-7-enoyl-[acyl-carrier protein] (n-C14:1) -> acyl carrier protein + 1,2-ditetradec-7-enoyl-sn-glycerol 3-phosphate  (cytosol)
   Genes: SAT0131_RS08990

40. CDP-diacylglycerol synthetase (n-C14:1), EC 2.7.7.41
   CTP + H+ + 1,2-ditetradec-7-enoyl-sn-glycerol 3-phosphate -> CDP-1,2-ditetradec-7-enoylglycerol + Diphosphate  (cytosol)
   Genes: SAT0131_RS06465

41. Phosphatidylglycerol synthase (n-C14:1), EC 2.7.8.5
   CDP-1,2-ditetradec-7-enoylglycerol + Glycerol 3-phosphate -> CMP + H+ + Phosphatidylglycerophosphate (ditetradec-7-enoyl, n-C14:1)  (cytosol)
   Genes: SAT0131_RS06575

42. Lysophospholipase L1 (2-acylglycerophosphotidate, n-C14:1), EC 3.1.1.5
   1-tetradec-7-enoyl-sn-glycerol 3-phosphate + H2O -> Glycerol 3-phosphate + H+ + tetradecenoate (n-C14:1)  (cytosol)
   Genes: SAT0131_RS09210

43. glycerol-3-phosphate acyltransferase (C16:0), EC 2.3.1.15
   Glycerol 3-phosphate + Palmitoyl-ACP (n-C16:0ACP) -> 1-hexadecanoyl-sn-glycerol 3-phosphate + acyl carrier protein  (cytosol)
   Genes: SAT0131_RS06285 and SAT0131_RS07000

44. palmitoyl-1-acylglycerol-3-phosphate O-acyltransferase, EC 2.3.1.51
   1-hexadecanoyl-sn-glycerol 3-phosphate + Palmitoyl-CoA (n-C16:0CoA) -> CoA + 1,2-dihexadecanoyl-sn-glycerol 3-phosphate  (cytosol)
   Genes: SAT0131_RS08990

45. CDP-diacylglycerol synthetase (n-C16:0), EC 2.7.7.41
   CTP + H+ + 1,2-dihexadecanoyl-sn-glycerol 3-phosphate -> CDP-1,2-dihexadecanoylglycerol + Diphosphate  (cytosol)
   Genes: SAT0131_RS06465

46. Phosphatidylglycerol synthase (n-C16:0), EC 2.7.8.5
   CDP-1,2-dihexadecanoylglycerol + Glycerol 3-phosphate -> CMP + H+ + Phosphatidylglycerophosphate (dihexadecanoyl, n-C16:0)  (cytosol)
   Genes: SAT0131_RS06575

47. 1-hexadecanoyl-sn-glycerol 3-phosphate O-acyltransferase (n-C16:0), EC 2.3.1.51
   1-hexadecanoyl-sn-glycerol 3-phosphate + Palmitoyl-ACP (n-C16:0ACP) -> acyl carrier protein + 1,2-dihexadecanoyl-sn-glycerol 3-phosphate  (cytosol)
   Genes: SAT0131_RS08990

48. Lysophospholipase L1 (2-acylglycerophosphotidate, n-C16:0), EC 3.1.1.5
   1-hexadecanoyl-sn-glycerol 3-phosphate + H2O -> Glycerol 3-phosphate + H+ + Hexadecanoate (n-C16:0)  (cytosol)
   Genes: SAT0131_RS09210

49. glycerol-3-phosphate acyltransferase (C16:1), EC 2.3.1.15
   Glycerol 3-phosphate + cis-hexadec-9-enoyl-[acyl-carrier protein] (n-C16:1) -> 1-hexadec-9-enoyl-sn-glycerol 3-phosphate + acyl carrier protein  (cytosol)
   Genes: SAT0131_RS07000 and SAT0131_RS06285

50. 1-hexadec-7-enoyl-sn-glycerol 3-phosphate O-acyltransferase (n-C16:1), EC 2.3.1.51
   1-hexadec-9-enoyl-sn-glycerol 3-phosphate + cis-hexadec-9-enoyl-[acyl-carrier protein] (n-C16:1) -> acyl carrier protein + 1,2-dihexadec-9-enoyl-sn-glycerol 3-phosphate  (cytosol)
   Genes: SAT0131_RS08990

51. CDP-diacylglycerol synthetase (n-C16:1), EC 2.7.7.41
   CTP + H+ + 1,2-dihexadec-9-enoyl-sn-glycerol 3-phosphate -> CDP-1,2-dihexadec-9-enoylglycerol + Diphosphate  (cytosol)
   Genes: SAT0131_RS06465

52. Phosphatidylglycerol synthase (n-C16:1), EC 2.7.8.5
   CDP-1,2-dihexadec-9-enoylglycerol + Glycerol 3-phosphate -> CMP + H+ + Phosphatidylglycerophosphate (dihexadec-9-enoyl, n-C16:1)  (cytosol)
   Genes: SAT0131_RS06575

53. Lysophospholipase L1 (2-acylglycerophosphotidate, n-C16:1), EC 3.1.1.5
   1-hexadec-9-enoyl-sn-glycerol 3-phosphate + H2O -> Glycerol 3-phosphate + H+ + Hexadecenoate (n-C16:1)  (cytosol)
   Genes: SAT0131_RS09210

54. glycerol-3-phosphate acyltransferase (C18:0), EC 2.3.1.15
   Glycerol 3-phosphate + Octadecanoyl-ACP (n-C18:0ACP) -> 1-octadecanoyl-sn-glycerol 3-phosphate + acyl carrier protein  (cytosol)
   Genes: SAT0131_RS07000 and SAT0131_RS06285

55. 1-octadecanoyl-sn-glycerol 3-phosphate O-acyltransferase (n-C18:0), EC 2.3.1.51
   1-octadecanoyl-sn-glycerol 3-phosphate + Octadecanoyl-ACP (n-C18:0ACP) -> acyl carrier protein + 1,2-dioctadecanoyl-sn-glycerol 3-phosphate  (cytosol)
   Genes: SAT0131_RS08990

56. Phosphatidate phosphatase (n-C18:0), EC 3.1.3.4
   H2O + 1,2-dioctadecanoyl-sn-glycerol 3-phosphate -> 1,2-Diacyl-sn-glycerol (dioctadecanoyl, n-C18:0) + phosphate  (cytosol)

57. diacylglycerol kinase (n-C18:0), EC 2.7.1.107
   1,2-Diacyl-sn-glycerol (dioctadecanoyl, n-C18:0) + ATP -> ADP + H+ + 1,2-dioctadecanoyl-sn-glycerol 3-phosphate  (cytosol)
   Genes: SAT0131_RS08160

58. Lysophospholipase L1 (2-acylglycerophosphotidate, n-C18:0), EC 3.1.1.5
   1-octadecanoyl-sn-glycerol 3-phosphate + H2O -> Glycerol 3-phosphate + H+ + octadecanoate (n-C18:0)  (cytosol)
   Genes: SAT0131_RS09210

59. glycerol-3-phosphate acyltransferase (C18:1), EC 2.3.1.15
   Glycerol 3-phosphate + cis-octadec-11-enoyl-[acyl-carrier protein] (n-C18:1) -> 1-octadec-11-enoyl-sn-glycerol 3-phosphate + acyl carrier protein  (cytosol)
   Genes: SAT0131_RS07000 and SAT0131_RS06285

60. 1-octadec-7-enoyl-sn-glycerol 3-phosphate O-acyltransferase (n-C18:1), EC 2.3.1.51
   1-octadec-11-enoyl-sn-glycerol 3-phosphate + cis-octadec-11-enoyl-[acyl-carrier protein] (n-C18:1) -> acyl carrier protein + 1,2-dioctadec-11-enoyl-sn-glycerol 3-phosphate  (cytosol)
   Genes: SAT0131_RS08990

61. CDP-diacylglycerol synthetase (n-C18:1), EC 2.7.7.41
   CTP + H+ + 1,2-dioctadec-11-enoyl-sn-glycerol 3-phosphate -> CDP-1,2-dioctadec-11-enoylglycerol + Diphosphate  (cytosol)
   Genes: SAT0131_RS06465

62. Phosphatidylglycerol synthase (n-C18:1), EC 2.7.8.5
   CDP-1,2-dioctadec-11-enoylglycerol + Glycerol 3-phosphate -> CMP + H+ + Phosphatidylglycerophosphate (dioctadec-11-enoyl, n-C18:1)  (cytosol)
   Genes: SAT0131_RS06575

63. Lysophospholipase L1 (2-acylglycerophosphotidate, n-C18:1), EC 3.1.1.5
   1-octadec-11-enoyl-sn-glycerol 3-phosphate + H2O -> Glycerol 3-phosphate + H+ + octadecenoate (n-C18:1)  (cytosol)
   Genes: SAT0131_RS09210

64. anteisopentadecanoyl-glycerol-3-phosphate O-acyltransferase, EC 2.3.1.15
   fa4coa,Anteiso-C15:0 CoA Anteisopentadecanoyl-CoA + Glycerol 3-phosphate + H+ -> 1-anteisopentadecanoyl-sn-glycerol 3-phosphate (12-methyl-tetradecanoyl, anteiso-C15) + CoA  (cytosol)
   Genes: SAT0131_RS07000 and SAT0131_RS06285

65. anteisopentadecanoyl-1-acylglycerol-3-phosphate O-acyltransferase, EC 2.3.1.51
   1-anteisopentadecanoyl-sn-glycerol 3-phosphate (12-methyl-tetradecanoyl, anteiso-C15) + fa4coa,Anteiso-C15:0 CoA Anteisopentadecanoyl-CoA -> CoA + H+ + 1,2-dianteisopentadecanoyl-sn-glycerol 3-phosphate (12-methyl-tetradecanoyl, anteiso-C15)  (cytosol)
   Genes: SAT0131_RS08990

66. anteisopentadecanoyl-phosphatidate cytidylyltransferase, EC 2.7.7.41
   CTP + H+ + 1,2-dianteisopentadecanoyl-sn-glycerol 3-phosphate (12-methyl-tetradecanoyl, anteiso-C15) -> CDP-1,2-dianteisopentadecanoylglycerol (12-methyl-tetradecanoyl, anteiso-C15) + Diphosphate  (cytosol)
   Genes: SAT0131_RS06465

67. anteisopentadecanoyl-CDPdiacylglycerolsn-glycerol-3-phosphate 3-phosphatidyltransferase, EC 2.7.8.5
   CDP-1,2-dianteisopentadecanoylglycerol (12-methyl-tetradecanoyl, anteiso-C15) + Glycerol 3-phosphate -> CMP + H+ + Phosphatidylglycerophosphate (12-methyl-tetradecanoyl, anteiso-C15)  (cytosol)
   Genes: SAT0131_RS06575

68. anteisoheptadecanoyl-glycerol-3-phosphate O-acyltransferase, EC 2.3.1.15
   fa12coa,Anteiso-C17:0 CoA Anteisoheptadecanoyl-CoA + Glycerol 3-phosphate -> 1-anteisoheptadecanoyl-sn-glycerol 3-phosphate (14-methyl-hexadecanoyl, anteiso-C17) + CoA  (cytosol)
   Genes: SAT0131_RS07000 and SAT0131_RS06285

69. anteisoheptadecanoyl-1-acylglycerol-3-phosphate O-acyltransferase, EC 2.3.1.51
   1-anteisoheptadecanoyl-sn-glycerol 3-phosphate (14-methyl-hexadecanoyl, anteiso-C17) + fa12coa,Anteiso-C17:0 CoA Anteisoheptadecanoyl-CoA -> CoA + 1,2-dianteisoheptadecanoyl-sn-glycerol 3-phosphate (14-methyl-hexadecanoyl, anteiso-C17)  (cytosol)
   Genes: SAT0131_RS08990

70. anteisoheptadecanoyl-phosphatidate cytidylyltransferase, EC 2.7.7.41
   CTP + H+ + 1,2-dianteisoheptadecanoyl-sn-glycerol 3-phosphate (14-methyl-hexadecanoyl, anteiso-C17) -> CDP-1,2-dianteisoheptadecanoylglycerol (14-methyl-hexadecanoyl, anteiso-C17) + Diphosphate  (cytosol)
   Genes: SAT0131_RS06465

71. anteisoheptadecanoyl-CDPdiacylglycerolsn-glycerol-3-phosphate 3-phosphatidyltransferase, EC 2.7.8.5
   CDP-1,2-dianteisoheptadecanoylglycerol (14-methyl-hexadecanoyl, anteiso-C17) + Glycerol 3-phosphate -> CMP + H+ + Phosphatidylglycerophosphate (14-methyl-hexadecanoyl, anteiso-C17)  (cytosol)
   Genes: SAT0131_RS06575

72. anteisoheptadecanoyl-Phosphatidylglycerophosphate phosphohydrolase, EC 3.1.3.27
   H2O + Phosphatidylglycerophosphate (14-methyl-hexadecanoyl, anteiso-C17) -> Phosphatidylglycerol (14-methyl-hexadecanoyl, anteiso-C17) + phosphate  (cytosol)

73. anteisoheptadecanoyl-CDPdiacylglycerol-serine O-phosphatidyltransferase, EC 2.7.8.8
   CDP-1,2-dianteisoheptadecanoylglycerol (14-methyl-hexadecanoyl, anteiso-C17) + L-serine -> CMP + H+ + Phosphatidylserine (14-methyl-hexadecanoyl, anteiso-C17)  (cytosol)

74. anteisoheptadecanoyl-phosphatidylserine decarboxylase, EC 4.1.1.65
   H+ + Phosphatidylserine (14-methyl-hexadecanoyl, anteiso-C17) -> CO2 + Phosphatidylethanolamine (14-methyl-hexadecanoyl, anteiso-C17)  (cytosol)

75. anteisoheptadecanoyl-phosphatidic acid phosphatase, EC 3.1.3.4
   H2O + 1,2-dianteisoheptadecanoyl-sn-glycerol 3-phosphate (14-methyl-hexadecanoyl, anteiso-C17) -> 1,2-Dianteisoheptadecanoyl-sn-glycerol + phosphate  (cytosol)

76. anteisoheptadecanoyl-UDP-glucosyltransferase (monoglucosyl)
   1,2-Dianteisoheptadecanoyl-sn-glycerol + UDPglucose <-> H+ + Monoglucosyl-1,2 dianteisoheptadecanoylglycerol + UDP  (cytosol)
   Genes: SAT0131_RS05135

77. anteisoheptadecanoyl-UDP-glucosyltransferase (diglucosyl)
   Monoglucosyl-1,2 dianteisoheptadecanoylglycerol + UDPglucose <-> Diglucosyl-1,2 dianteisoheptadecanoylglycerol + H+ + UDP  (cytosol)
   Genes: SAT0131_RS05135

78. anteisoheptadecanoyl-Diacylglycerol kinase, EC 2.7.1.107
   1,2-Dianteisoheptadecanoyl-sn-glycerol + ATP -> ADP + H+ + 1,2-dianteisoheptadecanoyl-sn-glycerol 3-phosphate (14-methyl-hexadecanoyl, anteiso-C17)  (cytosol)
   Genes: SAT0131_RS08160

79. isotetradecanoyl-glycerol-3-phosphate O-acyltransferase, EC 2.3.1.15
   Glycerol 3-phosphate + H+ + fa1coa,Iso-C14:0 CoA Isotetradecanoyl-CoA -> 1-isotetradecanoyl-sn-glycerol 3-phosphate (12-methyl-tridecanoyl, iso-C14) + CoA  (cytosol)
   Genes: SAT0131_RS07000 and SAT0131_RS06285

80. isotetradecanoyl-1-acylglycerol-3-phosphate O-acyltransferase, EC 2.3.1.51
   1-isotetradecanoyl-sn-glycerol 3-phosphate (12-methyl-tridecanoyl, iso-C14) + fa1coa,Iso-C14:0 CoA Isotetradecanoyl-CoA -> CoA + H+ + 1,2-diisotetradecanoyl-sn-glycerol 3-phosphate (12-methyl-tridecanoyl, iso-C14)  (cytosol)
   Genes: SAT0131_RS08990

81. isotetradecanoyl-phosphatidate cytidylyltransferase, EC 2.7.7.41
   CTP + H+ + 1,2-diisotetradecanoyl-sn-glycerol 3-phosphate (12-methyl-tridecanoyl, iso-C14) -> CDP-1,2-diisotetradecanoylglycerol (12-methyl-tridecanoyl, iso-C14) + Diphosphate  (cytosol)
   Genes: SAT0131_RS06465

82. isotetradecanoyl-CDPdiacylglycerolsn-glycerol-3-phosphate 3-phosphatidyltransferase, EC 2.7.8.5
   CDP-1,2-diisotetradecanoylglycerol (12-methyl-tridecanoyl, iso-C14) + Glycerol 3-phosphate -> CMP + H+ + Phosphatidylglycerophosphate (12-methyltridecanoyl, iso-C14)  (cytosol)
   Genes: SAT0131_RS06575

83. isopentadecanoyl-glycerol-3-phosphate O-acyltransferase, EC 2.3.1.15
   Glycerol 3-phosphate + H+ + fa3coa,Iso-C15:0 CoA Isopentadecanoyl-CoA -> 1-isopentadecanoyl-sn-glycerol 3-phosphate (13-methyl-tetradecanoyl, iso-C15) + CoA  (cytosol)
   Genes: SAT0131_RS06285 and SAT0131_RS07000

84. isopentadecanoyl-1-acylglycerol-3-phosphate O-acyltransferase, EC 2.3.1.51
   1-isopentadecanoyl-sn-glycerol 3-phosphate (13-methyl-tetradecanoyl, iso-C15) + fa3coa,Iso-C15:0 CoA Isopentadecanoyl-CoA -> CoA + H+ + 1,2-diisopentadecanoyl-sn-glycerol 3-phosphate (13-methyl-tetradecanoyl, iso-C15)  (cytosol)
   Genes: SAT0131_RS08990

85. isopentadecanoyl-phosphatidate cytidylyltransferase, EC 2.7.7.41
   CTP + H+ + 1,2-diisopentadecanoyl-sn-glycerol 3-phosphate (13-methyl-tetradecanoyl, iso-C15) -> CDP-1,2-diisopentadecanoylglycerol (13-methyl-tetradecanoyl, iso-C15) + Diphosphate  (cytosol)
   Genes: SAT0131_RS06465

86. isopentadecanoyl-CDPdiacylglycerolsn-glycerol-3-phosphate 3-phosphatidyltransferase, EC 2.7.8.5
   CDP-1,2-diisopentadecanoylglycerol (13-methyl-tetradecanoyl, iso-C15) + Glycerol 3-phosphate -> CMP + H+ + Phosphatidylglycerophosphate (13-methyltetradecanoyl, iso-C15)  (cytosol)
   Genes: SAT0131_RS06575

87. isohexadecanoyl-glycerol-3-phosphate O-acyltransferase, EC 2.3.1.15
   Glycerol 3-phosphate + H+ + fa6coa,Iso-C16:0 CoA Isohexadecanoyl-CoA -> 1-isohexadecanoyl-sn-glycerol 3-phosphate (14-methyl-pentadecanoyl, iso-C16) + CoA  (cytosol)
   Genes: SAT0131_RS07000 and SAT0131_RS06285

88. isohexadecanoyl-1-acylglycerol-3-phosphate O-acyltransferase, EC 2.3.1.51
   1-isohexadecanoyl-sn-glycerol 3-phosphate (14-methyl-pentadecanoyl, iso-C16) + fa6coa,Iso-C16:0 CoA Isohexadecanoyl-CoA -> CoA + H+ + 1,2-diisohexadecanoyl-sn-glycerol 3-phosphate (14-methyl-pentadecanoyl, iso-C16)  (cytosol)
   Genes: SAT0131_RS08990

89. isohexadecanoyl-phosphatidate cytidylyltransferase, EC 2.7.7.41
   CTP + H+ + 1,2-diisohexadecanoyl-sn-glycerol 3-phosphate (14-methyl-pentadecanoyl, iso-C16) -> CDP-1,2-diisohexadecanoylglycerol (14-methyl-pentadecanoyl, iso-C16) + Diphosphate  (cytosol)
   Genes: SAT0131_RS06465

90. isohexadecanoyl-CDPdiacylglycerolsn-glycerol-3-phosphate 3-phosphatidyltransferase, EC 2.7.8.5
   CDP-1,2-diisohexadecanoylglycerol (14-methyl-pentadecanoyl, iso-C16) + Glycerol 3-phosphate -> CMP + H+ + Phosphatidylglycerophosphate (14-methylpentadecanoyl, iso-C16)  (cytosol)
   Genes: SAT0131_RS06575

91. isoheptadecanoyl-glycerol-3-phosphate O-acyltransferase, EC 2.3.1.15
   Glycerol 3-phosphate + fa11coa, Iso-C17:0 CoA Isoheptadecanoyl-CoA -> 1-isoheptadecanoyl-sn-glycerol 3-phosphate (15-methyl-hexadecanoyl, iso-C17) + CoA  (cytosol)
   Genes: SAT0131_RS07000 and SAT0131_RS06285

92. isoheptadecanoyl-1-acylglycerol-3-phosphate O-acyltransferase, EC 2.3.1.51
   1-isoheptadecanoyl-sn-glycerol 3-phosphate (15-methyl-hexadecanoyl, iso-C17) + fa11coa, Iso-C17:0 CoA Isoheptadecanoyl-CoA -> CoA + 1,2-diisoheptadecanoyl-sn-glycerol 3-phosphate (15-methyl-hexadecanoyl, iso-C17)  (cytosol)
   Genes: SAT0131_RS08990

93. isoheptadecanoyl-phosphatidate cytidylyltransferase, EC 2.7.7.41
   CTP + H+ + 1,2-diisoheptadecanoyl-sn-glycerol 3-phosphate (15-methyl-hexadecanoyl, iso-C17) -> CDP-1,2-diisoheptadecanoylglycerol (15-methyl-hexadecanoyl, iso-C17) + Diphosphate  (cytosol)
   Genes: SAT0131_RS06465

94. isoheptadecanoyl-CDPdiacylglycerolsn-glycerol-3-phosphate 3-phosphatidyltransferase, EC 2.7.8.5
   CDP-1,2-diisoheptadecanoylglycerol (15-methyl-hexadecanoyl, iso-C17) + Glycerol 3-phosphate -> CMP + H+ + Phosphatidylglycerophosphate (15-methyl-hexadecanoyl, iso-C17)  (cytosol)
   Genes: SAT0131_RS06575

95. isoheptadecanoyl-Phosphatidylglycerophosphate phosphohydrolase, EC 3.1.3.27
   H2O + Phosphatidylglycerophosphate (15-methyl-hexadecanoyl, iso-C17) -> Phosphatidylglycerol (15-methyl-hexadecanoyl, iso-C17) + phosphate  (cytosol)

96. isoheptadecanoyl-CDPdiacylglycerol-serine O-phosphatidyltransferase, EC 2.7.8.8
   CDP-1,2-diisoheptadecanoylglycerol (15-methyl-hexadecanoyl, iso-C17) + L-serine -> CMP + H+ + Phosphatidylserine (15-methyl-hexadecanoyl, iso-C17)  (cytosol)

97. isoheptadecanoyl-phosphatidylserine decarboxylase, EC 4.1.1.65
   H+ + Phosphatidylserine (15-methyl-hexadecanoyl, iso-C17) -> CO2 + Phosphatidylethanolamine (15-methyl-hexadecanoyl, iso-C17)  (cytosol)

98. isoheptadecanoyl-phosphatidic acid phosphatase, EC 3.1.3.4
   H2O + 1,2-diisoheptadecanoyl-sn-glycerol 3-phosphate (15-methyl-hexadecanoyl, iso-C17) -> 1,2-Diisoheptadecanoyl-sn-glycerol + phosphate  (cytosol)

99. isoheptadecanoyl-Diacylglycerol kinase, EC 2.7.1.107
   1,2-Diisoheptadecanoyl-sn-glycerol + ATP -> ADP + H+ + 1,2-diisoheptadecanoyl-sn-glycerol 3-phosphate (15-methyl-hexadecanoyl, iso-C17)  (cytosol)
   Genes: SAT0131_RS08160

100. glycerol-3-phosphate cytidylyltransferase, EC 2.7.7.39
   CTP + Glycerol 3-phosphate + H+ -> CDPglycerol + Diphosphate  (cytosol)
   Genes: SAT0131_RS03415

101. Glycerol-3-Phosphate Dehydrogenase (NAD), EC 1.1.1.94
   Glycerol 3-phosphate + NAD+ <-> Dihydroxyacetone phosphate + H+ + NADH  (cytosol)
   Genes: SAT0131_RS07655

102. Alkaline Phosphatase, EC 3.1.3.1
   Dihydroxyacetone phosphate + H2O -> glycerone + phosphate  (cytosol)
   Genes: SAT0131_RS14420

103. glycerol-3-phosphate dehydrogenase (NADP), EC 1.1.1.94
   Glycerol 3-phosphate + NADP+ -> Dihydroxyacetone phosphate + H+ + NADPH  (cytosol)
   Genes: SAT0131_RS07655

104. glycerol-3-phosphate dehydrogenase (ubiquinone-8), EC 1.1.99.5
   Glycerol 3-phosphate + Ubiquinone-8 -> Dihydroxyacetone phosphate + Ubiquinol-8  (cytosol)
   Genes: SAT0131_RS06660

105. glycerol-3-phosphate dehydrogenase (menaquinone-8), EC 1.1.99.5
   Glycerol 3-phosphate + Menaquinone 8 -> Dihydroxyacetone phosphate + Menaquinol 8  (cytosol)
   Genes: SAT0131_RS06660

106. glycerol-3-phosphate dehydrogenase (demethylmenaquinone-8), EC 1.1.99.5
   2-Demethylmenaquinone 8 + Glycerol 3-phosphate -> 2-Demethylmenaquinol 8 + Dihydroxyacetone phosphate  (cytosol)
   Genes: SAT0131_RS06660

107. glycerol 3 phosphate dehydrogenase FAD irreversible
   FAD + Glycerol 3-phosphate -> Dihydroxyacetone phosphate + FADH2  (cytosol)
   Genes: SAT0131_RS06660

108. Phosphatidylserine syntase (n-C18:0), EC 2.7.8.8
   CDP-1,2-dioctadecanoylglycerol + L-serine -> CMP + H+ + phosphatidylserine (dioctadecanoyl, n-C18:0)  (cytosol)

109. Phosphatidylserine decarboxylase (n-C18:0), EC 4.1.1.65
   H+ + phosphatidylserine (dioctadecanoyl, n-C18:0) -> CO2 + phosphatidylethanolamine (dioctadecanoyl, n-C18:0)  (cytosol)

110. anteisopentadecanoyl-UDP-glucosyltransferase (monoglucosyl)
   1,2-Dianteisopentadecanoyl-sn-glycerol + UDPglucose <-> H+ + Monoglucosyl-1,2 dianteisopentadecanoylglycerol + UDP  (cytosol)
   Genes: SAT0131_RS05135

111. anteisopentadecanoyl-UDP-glucosyltransferase (diglucosyl)
   Monoglucosyl-1,2 dianteisopentadecanoylglycerol + UDPglucose <-> Diglucosyl-1,2 dianteisopentadecanoylglycerol + H+ + UDP  (cytosol)
   Genes: SAT0131_RS05135

112. apolipoprotein N acyl transferase, EC 2.3.1.-
   Acetyl-CoA + H2O + 2,3,4,5-Tetrahydrodipicolinate <-> N Acetyl L 2 amino 6 oxopimelate + CoA  (cytosol)
   Genes: 1006543.3.1006.peg

113. 6-carboxyhexanoate-CoA ligase, EC 6.2.1.14
   ATP + CoA + Pimelate -> AMP + Pimeloyl-CoA + Diphosphate  (cytosol)

114. diacylglycerol kinase (n-C12:0), EC 2.7.1.107
   1,2-Diacyl-sn-glycerol (didodecanoyl, n-C12:0) + ATP -> ADP + H+ + 1,2-didodecanoyl-sn-glycerol 3-phosphate  (cytosol)
   Genes: SAT0131_RS08160

115. diacylglycerol kinase (n-C14:0), EC 2.7.1.107
   1,2-Diacyl-sn-glycerol (ditetradecanoyl, n-C14:0) + ATP -> ADP + H+ + 1,2-ditetradecanoyl-sn-glycerol 3-phosphate  (cytosol)
   Genes: SAT0131_RS08160

116. diacylglycerol kinase (n-C14:1), EC 2.7.1.107
   1,2-Diacyl-sn-glycerol (ditetradec-7-enoyl, n-C14:1) + ATP -> ADP + H+ + 1,2-ditetradec-7-enoyl-sn-glycerol 3-phosphate  (cytosol)
   Genes: SAT0131_RS08160

117. diacylglycerol kinase (n-C16:0), EC 2.7.1.107
   1,2-Diacyl-sn-glycerol (dihexadecanoyl, n-C16:0) + ATP -> ADP + H+ + 1,2-dihexadecanoyl-sn-glycerol 3-phosphate  (cytosol)
   Genes: SAT0131_RS08160

118. diacylglycerol kinase (n-C16:1), EC 2.7.1.107
   1,2-Diacyl-sn-glycerol (dihexadec-9-enoyl, n-C16:1) + ATP -> ADP + H+ + 1,2-dihexadec-9-enoyl-sn-glycerol 3-phosphate  (cytosol)
   Genes: SAT0131_RS08160

119. diacylglycerol kinase (n-C18:1), EC 2.7.1.107
   1,2-Diacyl-sn-glycerol (dioctadec-11-enoyl, n-C18:1) + ATP -> ADP + H+ + 1,2-dioctadec-11-enoyl-sn-glycerol 3-phosphate  (cytosol)
   Genes: SAT0131_RS08160

120. Glycerophosphodiester Phosphodiesterase (Glycerophosphocholine), EC 3.1.4.2, 3.1.4.46
   sn-Glycero-3-phosphocholine + H2O -> Choline + Glycerol 3-phosphate + H+  (cytosol)
   Genes: (SAT0131_RS05695 or SAT0131_RS00150) or (SAT0131_RS08955 or SAT0131_RS00980)

121. anteisopentadecanoyl-Diacylglycerol kinase, EC 2.7.1.107
   1,2-Dianteisopentadecanoyl-sn-glycerol + ATP -> ADP + H+ + 1,2-dianteisopentadecanoyl-sn-glycerol 3-phosphate (12-methyl-tetradecanoyl, anteiso-C15)  (cytosol)
   Genes: SAT0131_RS08160

122. isohexadecanoyl-Diacylglycerol kinase, EC 2.7.1.107
   1,2-Diisohexadecanoyl-sn-glycerol + ATP -> ADP + H+ + 1,2-diisohexadecanoyl-sn-glycerol 3-phosphate (14-methyl-pentadecanoyl, iso-C16)  (cytosol)
   Genes: SAT0131_RS08160

123. isopentadecanoyl-Diacylglycerol kinase, EC 2.7.1.107
   1,2-Diisopentadecanoyl-sn-glycerol + ATP -> ADP + H+ + 1,2-diisopentadecanoyl-sn-glycerol 3-phosphate (13-methyl-tetradecanoyl, iso-C15)  (cytosol)
   Genes: SAT0131_RS08160

124. isotetradecanoyl-Diacylglycerol kinase, EC 2.7.1.107
   1,2-Diisotetradecanoyl-sn-glycerol + ATP -> ADP + H+ + 1,2-diisotetradecanoyl-sn-glycerol 3-phosphate (12-methyl-tridecanoyl, iso-C14)  (cytosol)
   Genes: SAT0131_RS08160

125. Lysophospholipase L1 (2-acylglycerophosphoethanolamine, n-C12:0), EC 3.1.1.5
   1-Acyl-sn-glycero-3-phosphoethanolamine (n-C12:0) + H2O -> laurate + sn-Glycero-3-phosphoethanolamine + H+  (cytosol)
   Genes: SAT0131_RS09210

126. Glycerophosphodiester phosphodiesterase (Glycerophosphoethanolamine), EC 3.1.4.46
   sn-Glycero-3-phosphoethanolamine + H2O -> Ethanolamine + Glycerol 3-phosphate + H+  (cytosol)
   Genes: (SAT0131_RS00150 or SAT0131_RS05695) or (SAT0131_RS00980 or SAT0131_RS08955)

127. Lysophospholipase L1 (2-acylglycerophosphoethanolamine, n-C14:0), EC 3.1.1.5
   1-Acyl-sn-glycero-3-phosphoethanolamine (n-C14:0) + H2O -> sn-Glycero-3-phosphoethanolamine + H+ + tetradecanoate (n-C14:0)  (cytosol)
   Genes: SAT0131_RS09210

128. Lysophospholipase L1 (2-acylglycerophosphoethanolamine, n-C14:1), EC 3.1.1.5
   1-Acyl-sn-glycero-3-phosphoethanolamine (n-C14:1) + H2O -> sn-Glycero-3-phosphoethanolamine + H+ + tetradecenoate (n-C14:1)  (cytosol)
   Genes: SAT0131_RS09210

129. Lysophospholipase L1 (2-acylglycerophosphoethanolamine, n-C16:0), EC 3.1.1.5
   1-Acyl-sn-glycero-3-phosphoethanolamine (n-C16:0) + H2O -> sn-Glycero-3-phosphoethanolamine + H+ + Hexadecanoate (n-C16:0)  (cytosol)
   Genes: SAT0131_RS09210

130. Lysophospholipase L1 (2-acylglycerophosphoethanolamine, n-C16:1), EC 3.1.1.5
   1-Acyl-sn-glycero-3-phosphoethanolamine (n-C16:1) + H2O -> sn-Glycero-3-phosphoethanolamine + H+ + Hexadecenoate (n-C16:1)  (cytosol)
   Genes: SAT0131_RS09210

131. Lysophospholipase L1 (2-acylglycerophosphoethanolamine, n-C18:0), EC 3.1.1.5
   1-Acyl-sn-glycero-3-phosphoethanolamine (n-C18:0) + H2O -> sn-Glycero-3-phosphoethanolamine + H+ + octadecanoate (n-C18:0)  (cytosol)
   Genes: SAT0131_RS09210

132. Lysophospholipase L1 (2-acylglycerophosphoethanolamine, n-C18:1), EC 3.1.1.5
   1-Acyl-sn-glycero-3-phosphoethanolamine (n-C18:1) + H2O -> sn-Glycero-3-phosphoethanolamine + H+ + octadecenoate (n-C18:1)  (cytosol)
   Genes: SAT0131_RS09210

133. Lysophospholipase L1 (2-acylglycerophosphoglycerol, n-C12:0), EC 3.1.1.5
   1-Acyl-sn-glycero-3-phosphoglycerol (n-C12:0) + H2O -> laurate + Glycerophosphoglycerol + H+  (cytosol)
   Genes: SAT0131_RS09210

134. Glycerophosphodiester phosphodiesterase (Glycerophosphoglycerol), EC 3.1.4.46
   Glycerophosphoglycerol + H2O -> Glycerol 3-phosphate + Glycerol + H+  (cytosol)
   Genes: (SAT0131_RS00150 or SAT0131_RS05695) or (SAT0131_RS08955 or SAT0131_RS00980)

135. Lysophospholipase L1 (2-acylglycerophosphoglycerol, n-C14:0), EC 3.1.1.5
   1-Acyl-sn-glycero-3-phosphoglycerol (n-C14:0) + H2O -> Glycerophosphoglycerol + H+ + tetradecanoate (n-C14:0)  (cytosol)
   Genes: SAT0131_RS09210

136. Lysophospholipase L1 (2-acylglycerophosphoglycerol, n-C14:1), EC 3.1.1.5
   1-Acyl-sn-glycero-3-phosphoglycerol (n-C14:1) + H2O -> Glycerophosphoglycerol + H+ + tetradecenoate (n-C14:1)  (cytosol)
   Genes: SAT0131_RS09210

137. Lysophospholipase L1 (2-acylglycerophosphoglycerol, n-C16:0), EC 3.1.1.5
   1-Acyl-sn-glycero-3-phosphoglycerol (n-C16:0) + H2O -> Glycerophosphoglycerol + H+ + Hexadecanoate (n-C16:0)  (cytosol)
   Genes: SAT0131_RS09210

138. Lysophospholipase L1 (2-acylglycerophosphoglycerol, n-C16:1), EC 3.1.1.5
   1-Acyl-sn-glycero-3-phosphoglycerol (n-C16:1) + H2O -> Glycerophosphoglycerol + H+ + Hexadecenoate (n-C16:1)  (cytosol)
   Genes: SAT0131_RS09210

139. Lysophospholipase L1 (2-acylglycerophosphoglycerol, n-C18:0), EC 3.1.1.5
   1-Acyl-sn-glycero-3-phosphoglycerol (n-C18:0) + H2O -> Glycerophosphoglycerol + H+ + octadecanoate (n-C18:0)  (cytosol)
   Genes: SAT0131_RS09210

140. Lysophospholipase L1 (2-acylglycerophosphoglycerol, n-C18:1), EC 3.1.1.5
   1-Acyl-sn-glycero-3-phosphoglycerol (n-C18:1) + H2O -> Glycerophosphoglycerol + H+ + octadecenoate (n-C18:1)  (cytosol)
   Genes: SAT0131_RS09210

141. Lysophospholipase L2 (2-acylglycerophosphotidate, n-C12:0), EC 3.1.1.5
   2-dodecanoyl-sn-glycerol 3-phosphate + H2O -> laurate + Glycerol 3-phosphate + 2 H+  (cytosol)
   Genes: SAT0131_RS09210

142. Lysophospholipase L2 (2-acylglycerophosphotidate, n-C14:0), EC 3.1.1.5
   2-tetradecanoyl-sn-glycerol 3-phosphate + H2O -> Glycerol 3-phosphate + 2 H+ + tetradecanoate (n-C14:0)  (cytosol)
   Genes: SAT0131_RS09210

143. Lysophospholipase L2 (2-acylglycerophosphotidate, n-C14:1), EC 3.1.1.5
   2-tetradec-7-enoyl-sn-glycerol 3-phosphate + H2O -> Glycerol 3-phosphate + 2 H+ + tetradecenoate (n-C14:1)  (cytosol)
   Genes: SAT0131_RS09210

144. Lysophospholipase L2 (2-acylglycerophosphotidate, n-C16:0), EC 3.1.1.5
   2-hexadecanoyl-sn-glycerol 3-phosphate + H2O -> Glycerol 3-phosphate + 2 H+ + Hexadecanoate (n-C16:0)  (cytosol)
   Genes: SAT0131_RS09210

145. Lysophospholipase L2 (2-acylglycerophosphotidate, n-C16:1), EC 3.1.1.5
   2-hexadec-9-enoyl-sn-glycerol 3-phosphate + H2O -> Glycerol 3-phosphate + 2 H+ + Hexadecenoate (n-C16:1)  (cytosol)
   Genes: SAT0131_RS09210

146. Lysophospholipase L2 (2-acylglycerophosphotidate, n-C18:0), EC 3.1.1.5
   2-octadecanoyl-sn-glycerol 3-phosphate + H2O -> Glycerol 3-phosphate + 2 H+ + octadecanoate (n-C18:0)  (cytosol)
   Genes: SAT0131_RS09210

147. Lysophospholipase L2 (2-acylglycerophosphotidate, n-C18:1), EC 3.1.1.5
   2-octadec-11-enoyl-sn-glycerol 3-phosphate + H2O -> Glycerol 3-phosphate + 2 H+ + octadecenoate (n-C18:1)  (cytosol)
   Genes: SAT0131_RS09210

148. Lysophospholipase L2 (2-acylglycerophosphoethanolamine, n-C12:0), EC 3.1.1.5
   2-Acyl-sn-glycero-3-phosphoethanolamine (n-C12:0) + H2O -> laurate + sn-Glycero-3-phosphoethanolamine + H+  (cytosol)
   Genes: SAT0131_RS09210

149. Lysophospholipase L2 (2-acylglycerophosphoethanolamine, n-C14:0), EC 3.1.1.5
   2-Acyl-sn-glycero-3-phosphoethanolamine (n-C14:0) + H2O -> sn-Glycero-3-phosphoethanolamine + H+ + tetradecanoate (n-C14:0)  (cytosol)
   Genes: SAT0131_RS09210

150. Lysophospholipase L2 (2-acylglycerophosphoethanolamine, n-C14:1), EC 3.1.1.5
   2-Acyl-sn-glycero-3-phosphoethanolamine (n-C14:1) + H2O -> sn-Glycero-3-phosphoethanolamine + H+ + tetradecenoate (n-C14:1)  (cytosol)
   Genes: SAT0131_RS09210

151. Lysophospholipase L2 (2-acylglycerophosphoethanolamine, n-C16:0), EC 3.1.1.5
   2-Acyl-sn-glycero-3-phosphoethanolamine (n-C16:0) + H2O -> sn-Glycero-3-phosphoethanolamine + H+ + Hexadecanoate (n-C16:0)  (cytosol)
   Genes: SAT0131_RS09210

152. Lysophospholipase L2 (2-acylglycerophosphoethanolamine, n-C16:1), EC 3.1.1.5
   2-Acyl-sn-glycero-3-phosphoethanolamine (n-C16:1) + H2O -> sn-Glycero-3-phosphoethanolamine + H+ + Hexadecenoate (n-C16:1)  (cytosol)
   Genes: SAT0131_RS09210

153. Lysophospholipase L2 (2-acylglycerophosphoethanolamine, n-C18:0), EC 3.1.1.5
   2-Acyl-sn-glycero-3-phosphoethanolamine (n-C18:0) + H2O -> sn-Glycero-3-phosphoethanolamine + H+ + octadecanoate (n-C18:0)  (cytosol)
   Genes: SAT0131_RS09210

154. Lysophospholipase L2 (2-acylglycerophosphoethanolamine, n-C18:1), EC 3.1.1.5
   2-Acyl-sn-glycero-3-phosphoethanolamine (n-C18:1) + H2O -> sn-Glycero-3-phosphoethanolamine + H+ + octadecenoate (n-C18:1)  (cytosol)
   Genes: SAT0131_RS09210

155. Lysophospholipase L2 (2-acylglycerophosphoglycerol, n-C12:0), EC 3.1.1.5
   2-Acyl-sn-glycero-3-phosphoglycerol (n-C12:0) + H2O -> laurate + Glycerophosphoglycerol + H+  (cytosol)
   Genes: SAT0131_RS09210

156. Lysophospholipase L2 (2-acylglycerophosphoglycerol, n-C14:0), EC 3.1.1.5
   2-Acyl-sn-glycero-3-phosphoglycerol (n-C14:0) + H2O -> Glycerophosphoglycerol + H+ + tetradecanoate (n-C14:0)  (cytosol)
   Genes: SAT0131_RS09210

157. Lysophospholipase L2 (2-acylglycerophosphoglycerol, n-C14:1), EC 3.1.1.5
   2-Acyl-sn-glycero-3-phosphoglycerol (n-C14:1) + H2O -> Glycerophosphoglycerol + H+ + tetradecenoate (n-C14:1)  (cytosol)
   Genes: SAT0131_RS09210

158. Lysophospholipase L2 (2-acylglycerophosphoglycerol, n-C16:0), EC 3.1.1.5
   2-Acyl-sn-glycero-3-phosphoglycerol (n-C16:0) + H2O -> Glycerophosphoglycerol + H+ + Hexadecanoate (n-C16:0)  (cytosol)
   Genes: SAT0131_RS09210

159. Lysophospholipase L2 (2-acylglycerophosphoglycerol, n-C16:1), EC 3.1.1.5
   2-Acyl-sn-glycero-3-phosphoglycerol (n-C16:1) + H2O -> Glycerophosphoglycerol + H+ + Hexadecenoate (n-C16:1)  (cytosol)
   Genes: SAT0131_RS09210

160. Lysophospholipase L2 (2-acylglycerophosphoglycerol, n-C18:0), EC 3.1.1.5
   2-Acyl-sn-glycero-3-phosphoglycerol (n-C18:0) + H2O -> Glycerophosphoglycerol + H+ + octadecanoate (n-C18:0)  (cytosol)
   Genes: SAT0131_RS09210

161. Lysophospholipase L2 (2-acylglycerophosphoglycerol, n-C18:1), EC 3.1.1.5
   2-Acyl-sn-glycero-3-phosphoglycerol (n-C18:1) + H2O -> Glycerophosphoglycerol + H+ + octadecenoate (n-C18:1)  (cytosol)
   Genes: SAT0131_RS09210